Path2Models BMID000000142635: Galactose metabolism
Organism: Mycoplasma gallisepticum NC06_2006.080-5-2P
4 reactions and 1 gene.
The model assigns no subsystems; reactions are grouped by the KEGG pathway of their KEGG reaction, so a group may be only a fragment of its pathway. Arrows are two-way because the pipeline did not curate directions.

- H(+) + D-tagatose 1,6-bisphosphate + ADP <-> ATP + D-tagatofuranose 6-phosphate(2-) in the intracellular. ATP:D-tagatose-6-phosphate 1-phosphotransferase (EC 2.7.1.11, 2.7.1.144, 2.7.1.145, 2.7.1.56), encoded by HFMG06NCA_3577. KEGG R03236.
- 2 H(+) + D-tagatose 1,6-bisphosphate + CDP <-> CTP(3-) + D-tagatofuranose 6-phosphate(2-) in the intracellular. CTP:D-Tagatose 6-phosphate 1-phosphotransferase (EC 2.7.1.11), encoded by HFMG06NCA_3577. KEGG R03237.
- 2 H(+) + D-tagatose 1,6-bisphosphate + UDP <-> UTP (3-) + D-tagatofuranose 6-phosphate(2-) in the intracellular. UTP:D-Tagatose 6-phosphate 1-phosphotransferase (EC 2.7.1.11), encoded by HFMG06NCA_3577. KEGG R03238.
- 2 H(+) + D-tagatose 1,6-bisphosphate + IDP <-> ITP(3-) + D-tagatofuranose 6-phosphate(2-) in the intracellular. ITP:D-Tagatose 6-phosphate 1-phosphotransferase (EC 2.7.1.11), encoded by HFMG06NCA_3577. KEGG R03239.